Phosphatidylcholine Biosynthesis PC(16:0/20:0) (SMP0063825, PW064833)

Organism: Arabidopsis thaliana
Category: Metabolite Pathway / Metabolic

Summary
Phosphatidylcholines (PC) are a class of phospholipids that incorporate a phosphocholine headgroup into a diacylglycerol backbone. They are the most abundant phospholipid in eukaryotic cell membranes and has both structural and signalling roles. In eukaryotes, there exist two phosphatidylcholine biosynthesis pathways: the Kennedy pathway and the methylation pathway. The Kennedy pathway begins with the direct phosphorylation of free choline into phosphocholine followed by conversion into CDP-choline and subsequently phosphatidylcholine. It is the major synthesis route in animals. The methylation pathway involves the 3 successive methylations of phosphoethanolamine to form phosphocholine which is then funnelled into the Kennedy pathway to make phosphatidylcholine. In plants, phosphatidylcholine biosynthesis is implemented using a mix between the two pathways. An alternative of the methylation pathway uses phosphatidylethanolamine as a starting compound, but no enzyme has been found in Arabidopsis to catalyze the first methylation to form phosphatidyl-N-methylethanolamine. Many enzymes involved in this pathway are localized to the cell membrane but are not drawn as such for clarity. Instead, they are indicated with a dark green colour and appear to be free floating in the cytosol. The first reaction of the Kennedy pathway involves the membrane-localized enzyme choline/ethanolamine kinase catalyzing the conversion of choline into phosphocholine. Second, choline-phosphate cytidylyltransferase catalyzes the conversion of phosphocholine to CDP-choline. Last, choline/ethanolaminephosphotransferase, localized to the cell membrane, catalyzes phosphatidylcholine biosynthesis from CDP-choline. It requires either magnesium or manganese ions as cofactors. Note that phosphatidylcholine can be converted to either phosphocholine by a non-specific phospholipase or converted to choline by phospholipase D. Phosphocholine can also be converted to choline via phosphoethanolamine/phosphocholine phosphatase. The methylation pathway begins with serine decarboxylase catalyzing the biosynthesis of ethanolamine from serine. It requires pyridoxal 5'-phosphate as a cofactor. Next, choline/ethanolamine kinase, localized to the cell membrane, catalyzes the conversion of ethanolamine to phosphoethanolamine. Phosphoethanolamine N-methyltransferase (PEAMT), located in the cytosol, then catalyzes three sequential N-methylation steps to convert phosphoethanolamine to phosphocholine. PEAMT uses S-adenosyl-L-methionine as a methyl donor. Phosphocholine then enters the Kennedy pathway. Alternatively, in a subpathway parallel to the Kennedy pathway, phosphoethanolamine can be converted into phosphatidylethanolamine. Phosphatidylethanolamine is also synthesized from phosphatidylserine in the endoplasmic reticulum by phosphatidylserine decarboxylase. Note that phosphatidylethanolamine can be converted to either phosphoethanolamine by a non-specific phospholipase or converted to ethanolamine by phospholipase D. The two methylated intermediates N-methylethanolamine phosphate and N-dimethylethanolamine phosphate can also undergo reactions parallel to the Kennedy pathway to form the methylated intermediates of phosphatidylethanolamine (otherwise catalyzed by phosphatidyl-N-methylethanolamine N-methyltransferase, localized to the endoplasmic reticulum membrane, to form phosphatidylcholine).

Reactions
1. Hydrogen Ion + L-Serine => Ethanolamine + Carbon dioxide; catalyst: serine decarboxylase (EMB1075); EC 4.1.1.-
2. Ethanolamine + Adenosine triphosphate => Adenosine diphosphate + Hydrogen Ion + O-Phosphoethanolamine; catalyst: choline/ethanolamine kinase (CK1); EC 2.7.1.82
3. O-Phosphoethanolamine + S-Adenosylmethionine => S-Adenosylhomocysteine + Hydrogen Ion + N-methylethanolamine phosphate; catalyst: phosphoethanolamine N-methyltransferase 1 (XPL1); EC 2.1.1.103
4. N-methylethanolamine phosphate + S-Adenosylmethionine => S-Adenosylhomocysteine + Hydrogen Ion + N-dimethylethanolamine phosphate; catalyst: phosphoethanolamine N-methyltransferase 1 (XPL1); EC 2.1.1.103
5. N-dimethylethanolamine phosphate + S-Adenosylmethionine => S-Adenosylhomocysteine + Hydrogen Ion + Phosphorylcholine; catalyst: phosphoethanolamine N-methyltransferase 1 (XPL1)
6. Water + Phosphorylcholine => Choline + Pyrophosphate; catalyst: phosphoethanolamine/phosphocholine phosphatase (PEPC1); EC 3.1.3.75
7. Choline + Adenosine triphosphate => Adenosine diphosphate + Phosphorylcholine; catalyst: choline/ethanolamine kinase (CK1)
8. Cytidine triphosphate + Phosphorylcholine => CDP-Choline + Pyrophosphate; catalyst: choline-phosphate cytidylyltransferase 1 (CCT1); EC 2.7.7.15
9. Cytidine triphosphate + Hydrogen Ion + N-dimethylethanolamine phosphate => CDP-N-dimethylethanolamine + Pyrophosphate; catalyst: choline-phosphate cytidylyltransferase 1 (CCT1); EC 2.7.7.-
10. Cytidine triphosphate + Hydrogen Ion + N-methylethanolamine phosphate => CDP-N-methylethanolamine + Pyrophosphate; catalyst: choline-phosphate cytidylyltransferase 1 (CCT1); EC 2.7.7.57
11. Cytidine triphosphate + O-Phosphoethanolamine => CDP-Ethanolamine + Pyrophosphate; catalyst: ethanolamine-phosphate cytidylyltransferase (PECT1); EC 2.7.7.14
12. PS(16:0/20:0) => PE(16:0/20:0) + Carbon dioxide; catalyst: phosphatidylserine decarboxylase proenzyme 3 (PSD3)
13. Transport: PE(16:0/20:0) [Endoplasmic Reticulum] => PE(16:0/20:0) [Cytoplasm]
14. Water + PE(16:0/20:0) => DG(16:0/20:0/0:0) + O-Phosphoethanolamine; catalyst: non-specific phospholipase C4 (NPC4)
15. CDP-Ethanolamine + DG(16:0/20:0/0:0) => Cytidine monophosphate + PE(16:0/20:0); catalyst: choline/ethanolaminephosphotransferase 1 (AAPT1)
16. Water + PE(16:0/20:0) => Ethanolamine + PA(16:0/20:0); catalyst: phospholipase D alpha (PLDALPHA1)
17. DG(16:0/20:0/0:0) + CDP-N-dimethylethanolamine => Cytidine monophosphate + Hydrogen Ion + PE-NMe2(16:0/20:0); catalyst: choline/ethanolaminephosphotransferase 1 (AAPT1); EC 2.7.8.-
18. Transport: PE-NMe2(16:0/20:0) [Cytoplasm] => PE-NMe2(16:0/20:0) [Endoplasmic Reticulum]
19. PE-NMe2(16:0/20:0) + S-Adenosylmethionine => PC(16:0/20:0) + S-Adenosylhomocysteine; catalyst: phosphatidyl-N-methylethanolamine N-methyltransferase (PLMT)
20. Transport: PC(16:0/20:0) [Endoplasmic Reticulum] => PC(16:0/20:0) [Cytoplasm]
21. PC(16:0/20:0) + Water => DG(16:0/20:0/0:0) + Phosphorylcholine; catalyst: non-specific phospholipase C4 (NPC4)
22. DG(16:0/20:0/0:0) + CDP-Choline => Cytidine monophosphate + PC(16:0/20:0) + Hydrogen Ion; catalyst: choline/ethanolaminephosphotransferase 1 (AAPT1); EC 2.7.8.2
23. PC(16:0/20:0) + Water => PA(16:0/20:0) + Hydrogen Ion + Choline; catalyst: phospholipase D alpha (PLDALPHA1)
24. DG(16:0/20:0/0:0) + CDP-N-methylethanolamine => Cytidine monophosphate + Hydrogen Ion + PE-NMe(16:0/20:0); catalyst: choline/ethanolaminephosphotransferase 1 (AAPT1); EC 2.7.8.-
25. Transport: PE-NMe(16:0/20:0) [Cytoplasm] => PE-NMe(16:0/20:0) [Endoplasmic Reticulum]
26. PE-NMe(16:0/20:0) + S-Adenosylmethionine => S-Adenosylhomocysteine + PE-NMe2(16:0/20:0); catalyst: phosphatidyl-N-methylethanolamine N-methyltransferase (PLMT)

Proteins
choline-phosphate cytidylyltransferase 1 (CCT1, Q9ZV56); choline/ethanolamine kinase (CK1, Q9M9H6); serine decarboxylase (EMB1075, Q9MA74); phosphoethanolamine/phosphocholine phosphatase (PEPC1, Q9FZ62); phosphoethanolamine N-methyltransferase 1 (XPL1, Q9FR44); phospholipase D alpha (PLDALPHA1, Q38882); phosphatidyl-N-methylethanolamine N-methyltransferase (PLMT, Q9SAH5); phosphatidylserine decarboxylase proenzyme 3 (PSD3, A4GNA8); non-specific phospholipase C4 (NPC4, Q9SRQ7); choline/ethanolaminephosphotransferase 1 (AAPT1, O82567); ethanolamine-phosphate cytidylyltransferase (PECT1, Q9ZVI9)

Metabolites
Adenosine diphosphate; Adenosine triphosphate; CDP-Choline; CDP-Ethanolamine; CDP-N-dimethylethanolamine; CDP-N-methylethanolamine; Carbon dioxide; Choline; Cytidine monophosphate; Cytidine triphosphate; DG(16:0/20:0/0:0); Ethanolamine; Hydrogen Ion; L-Serine; N-dimethylethanolamine phosphate; N-methylethanolamine phosphate; O-Phosphoethanolamine; PA(16:0/20:0); PC(16:0/20:0); PE(16:0/20:0); PE-NMe(16:0/20:0); PE-NMe2(16:0/20:0); PS(16:0/20:0); Phosphorylcholine; Pyrophosphate; S-Adenosylhomocysteine; S-Adenosylmethionine; Water

References
PMID 25966764, PMID 22024570, PMID 22791820, PMID 17189343, PMID 22303259, PMID 15147879, PMID 11461929, PMID 23995083